One subsystem of Path2Models BMID000000140209, a genome-scale metabolic model of Frankia sp. (strain EuI1c): 14 reactions and 47 genes.
The model assigns no subsystems; reactions are grouped by the KEGG pathway of their KEGG reaction, so a group may be only a fragment of its pathway. Arrows are two-way because the pipeline did not curate directions.

1. O3-acetyl-L-serine:hydrogen-sulfide 2-amino-2-carboxyethyltransferase, EC 2.5.1.47, 2.5.1.49, 2.5.1.65, 4.2.99.8
   acetate + L-cysteine zwitterion <=> O-acetyl-L-serine zwitterion + hydrogen sulfide  (intracellular)
   Genes: FraEuI1c_5851 or MetaCyc_GHN6_5892_MONOMER or MetaCyc_GHN6_4730_MONOMER

2. acetyl-CoA:L-serine O-acetyltransferase, EC 2.3.1.30
   CoA + O-acetyl-L-serine zwitterion <=> acetyl-CoA(4-) + L-serine  (intracellular)

3. O4-succinyl-L-homoserine:hydrogen sulfide S-(3-amino-3-carboxypropyl)transferase, EC 2.5.1.-, 2.5.1.48, 4.2.99.9
   O-succinyl-L-homoserinate(1-) + hydrogen sulfide <=> homocysteine zwitterion + succinate(2-)  (intracellular)
   Genes: FraEuI1c_6724

4. Taurine, 2-oxoglutarate:O2 oxidoreductase (sulfite-forming), EC 1.14.11.17
   CO(2) + ammonioacetaldehyde + succinate(2-) + HSO(3)(-) <=> 2-oxoglutarate + taurine + dioxygen  (intracellular)
   Genes: FraEuI1c_1331 or FraEuI1c_1423 or FraEuI1c_3053 or FraEuI1c_3073 or FraEuI1c_3100 or FraEuI1c_3790 or FraEuI1c_4230 or MetaCyc_GHN6_1351_MONOMER or MetaCyc_GHN6_3085_MONOMER or MetaCyc_GHN6_3105_MONOMER or MetaCyc_GHN6_3132_MONOMER or MetaCyc_GHN6_3505_MONOMER or MetaCyc_GHN6_3823_MONOMER or MetaCyc_GHN6_3827_MONOMER or MetaCyc_GHN6_4263_MONOMER

5. alkanesulfonate, reduced-FMN:oxygen oxidoreductase, EC 1.14.14.5
   2 H(+) + H2O + aldehyde + flavin mononucleotide + HSO(3)(-) <=> FMNH2 + dioxygen + an alkanesulfonate  (intracellular)
   Genes: MetaCyc_GHN6_2042_MONOMER or MetaCyc_GHN6_2043_MONOMER or MetaCyc_GHN6_4259_MONOMER

6. Hydrogen-sulfide:ferredoxin oxidoreductase, EC 1.8.7.1
   8 H(+) + 3 reduced ferredoxin + HSO(3)(-) <=> 3 oxidized ferredoxin + 3 H2O + hydrogen sulfide  (intracellular)
   Genes: FraEuI1c_6285

7. hydrogen-sulfide:NADP+ oxidoreductase, EC 1.8.1.2, 1.8.2.2
   3 H2O + 3 NADP(+) + hydrogen sulfide <=> 3 H(+) + 3 NADPH + HSO(3)(-)  (intracellular)
   Genes: FraEuI1c_6285 or MetaCyc_GHN6_6331_MONOMER

8. adenosine 3',5'-bisphosphate,sulfite:oxidized-thioredoxin oxidoreductase (3'-phosphoadenosine-5'-phosphosulfate -forming), EC 1.8.4.8
   H(+) + thioredoxin disulfide + adenosine 3',5'-bisphosphate + HSO(3)(-) <=> thioredoxin + 3'-phosphoadenosine-5'-phosphosulfate  (intracellular)
   Genes: FraEuI1c_6283 or MetaCyc_GHN6_6329_MONOMER

9. ATP:adenylylsulfate 3'-phosphotransferase, EC 2.7.1.25
   H(+) + 3'-phosphoadenosine-5'-phosphosulfate + ADP <=> adenosine 5'-phosphosulfate + ATP  (intracellular)
   Genes: FraEuI1c_2825 or FraEuI1c_4396 or FraEuI1c_5543 or FraEuI1c_2297 or FraEuI1c_3322 or FraEuI1c_4395 or MetaCyc_GHN6_1914_MONOMER or MetaCyc_GHN6_2856_MONOMER or MetaCyc_GHN6_3342_MONOMER or MetaCyc_GHN6_4429_MONOMER or MetaCyc_GHN6_5582_MONOMER

10. ATP:sulfate adenylyltransferase, EC 2.7.7.4
   H(+) + ATP + sulfate <=> diphosphate(3-) + adenosine 5'-phosphosulfate  (intracellular)
   Genes: FraEuI1c_2298 or FraEuI1c_2825 or FraEuI1c_3310 or FraEuI1c_4396 or FraEuI1c_4397 or FraEuI1c_5542 or FraEuI1c_5543 or MetaCyc_GHN6_2324_MONOMER or MetaCyc_GHN6_2855_MONOMER or MetaCyc_GHN6_4430_MONOMER or MetaCyc_GHN6_5581_MONOMER or MetaCyc_GHN6_3343_MONOMER or MetaCyc_GHN6_6271_MONOMER

11. 3'-Phospho-5'-adenylyl sulfate 3'-phosphohydrolase, EC 3.1.3.7
   H2O + 3'-phosphoadenosine-5'-phosphosulfate <=> adenosine 5'-phosphosulfate + phosphate  (intracellular)
   Genes: FraEuI1c_2297 or FraEuI1c_3322 or FraEuI1c_4395 or FraEuI1c_2825 or FraEuI1c_4396 or FraEuI1c_5543

12. ADP:sulfate adenylyltransferase, EC 2.7.7.5
   H(+) + sulfate + ADP <=> adenosine 5'-phosphosulfate + phosphate  (intracellular)
   Genes: FraEuI1c_2298 or FraEuI1c_2825 or FraEuI1c_3310 or FraEuI1c_4396 or FraEuI1c_4397 or FraEuI1c_5542 or FraEuI1c_5543

13. Adenylylsulfate sulfohydrolase, EC 3.6.2.1
   H2O + adenosine 5'-phosphosulfate <=> 2 H(+) + AMP + sulfate  (intracellular)
   Genes: FraEuI1c_2298 or FraEuI1c_2825 or FraEuI1c_3310 or FraEuI1c_4396 or FraEuI1c_4397 or FraEuI1c_5542 or FraEuI1c_5543

14. hydrogen-sulfide:acceptor oxidoreductase, EC 1.8.99.1
   3 H2O + hydrogen sulfide + an oxidized electron acceptor <=> 6 H(+) + AH2 + HSO(3)(-)  (intracellular)
   Genes: FraEuI1c_6285

Genes: FraEuI1c_2298, FraEuI1c_2825, FraEuI1c_3310, FraEuI1c_4396, FraEuI1c_4397, FraEuI1c_5542, FraEuI1c_5543, MetaCyc_GHN6_2324_MONOMER, MetaCyc_GHN6_2855_MONOMER, MetaCyc_GHN6_4430_MONOMER, MetaCyc_GHN6_5581_MONOMER, MetaCyc_GHN6_3343_MONOMER, MetaCyc_GHN6_6271_MONOMER, FraEuI1c_2297, FraEuI1c_3322, FraEuI1c_4395, MetaCyc_GHN6_1914_MONOMER, MetaCyc_GHN6_2856_MONOMER, MetaCyc_GHN6_3342_MONOMER, MetaCyc_GHN6_4429_MONOMER, MetaCyc_GHN6_5582_MONOMER, FraEuI1c_6724, FraEuI1c_5851, MetaCyc_GHN6_5892_MONOMER, MetaCyc_GHN6_4730_MONOMER, FraEuI1c_1331, FraEuI1c_1423, FraEuI1c_3053, FraEuI1c_3073, FraEuI1c_3100, FraEuI1c_3790, FraEuI1c_4230, MetaCyc_GHN6_1351_MONOMER, MetaCyc_GHN6_3085_MONOMER, MetaCyc_GHN6_3105_MONOMER, MetaCyc_GHN6_3132_MONOMER, MetaCyc_GHN6_3505_MONOMER, MetaCyc_GHN6_3823_MONOMER, MetaCyc_GHN6_3827_MONOMER, MetaCyc_GHN6_4263_MONOMER, FraEuI1c_6285, FraEuI1c_6283, MetaCyc_GHN6_6329_MONOMER, MetaCyc_GHN6_6331_MONOMER, MetaCyc_GHN6_2042_MONOMER, MetaCyc_GHN6_2043_MONOMER, MetaCyc_GHN6_4259_MONOMER

Subsystem: Sulfur metabolism